Automatically generated from KEGG database (eljungqvist/eciGEL): Glycine, serine and threonine metabolism, Cysteine and methionine metabolism, Methane metabolism
Organism: an organism or community that the file does not name
4 reactions and 2 genes.

reaction | equation | compartment | EC | gene rule | PMID
R01513: 3-Phospho-D-glycerate:NAD+ 2-oxidoreductase | NAD+ + 3-Phospho-D-glycerate + 0.569168 prot_AKU25598.1 -> NADH + H+ + 3-Phosphonooxypyruvate | cytosol | 1.1.1.95 | IB49_03020 | -
R01513_REV: 3-Phospho-D-glycerate:NAD+ 2-oxidoreductase (reversible) | NADH + H+ + 3-Phosphonooxypyruvate + 12.1525 prot_AKU25598.1 -> NAD+ + 3-Phospho-D-glycerate | cytosol | 1.1.1.95 | IB49_03020 | -
R04173_REV: 3-Phosphoserine:2-oxoglutarate aminotransferase (reversible) | L-Glutamate + 3-Phosphonooxypyruvate + 0.0616612 prot_AKU27248.1 -> 2-Oxoglutarate + O-Phospho-L-serine | cytosol | 2.6.1.52 | IB49_13520 | -
R04173: 3-Phosphoserine:2-oxoglutarate aminotransferase | 2-Oxoglutarate + O-Phospho-L-serine + 0.907605 prot_AKU27248.1 -> L-Glutamate + 3-Phosphonooxypyruvate | cytosol | 2.6.1.52 | IB49_13520 | -